One subsystem of iECDH10B_1368 (pascalaldo/bigg_models_data), a genome-scale metabolic model of an organism or community that the file does not name: 45 reactions and 86 genes.
The model file names no subsystems; reactions are grouped by the subsystem or pathway that their identifiers have in BiGG, VMH, KEGG or MetaCyc, so a group may be only a fragment of its pathway.

1. ATP synthase (four protons for one ATP) (periplasm), EC 3.6.3.14
   ADP [cytosol] + 4 H+ [periplasm] + Phosphate [cytosol] <=> ATP [cytosol] + H2O [cytosol] + 3 H+ [cytosol]
   Genes: ((ECDH10B_3923 and ECDH10B_3924 and ECDH10B_3925) and (ECDH10B_3918 and ECDH10B_3919 and ECDH10B_3920 and ECDH10B_3921 and ECDH10B_3922) and ECDH10B_3926) or ((ECDH10B_3923 and ECDH10B_3924 and ECDH10B_3925) and (ECDH10B_3918 and ECDH10B_3919 and ECDH10B_3920 and ECDH10B_3921 and ECDH10B_3922))

2. gamma-butyrobetainyl-CoA: carnitine CoA transferase, EC 2.8.3.21
   gamma-butyrobetainyl-CoA + L-Carnitine <=> L-Carnitinyl-CoA + gamma-butyrobetaine  (cytosol)
   Genes: ECDH10B_0039

3. carnitine-CoA racemase, EC 5.1.1
   L-Carnitinyl-CoA <=> D-carnitinyl-CoA  (cytosol)
   Genes: ECDH10B_0037

4. crotonobetainyl-CoA: carnitine CoA transferase, EC 2.8.3.21
   L-Carnitine + crotonobetainyl-CoA <=> L-Carnitinyl-CoA + crotonobetaine  (cytosol)
   Genes: ECDH10B_0039

5. Carnityl-CoA dehydratse, EC 4.2.1.149
   L-Carnitinyl-CoA <=> crotonobetainyl-CoA + H2O  (cytosol)
   Genes: ECDH10B_0037

6. Crotonobetaine-CoA Ligase
   ATP + Coenzyme A + crotonobetaine => ADP + crotonobetainyl-CoA + Phosphate  (cytosol)
   Genes: ECDH10B_0038

7. Carnitine-CoA Ligase
   ATP + Coenzyme A + L-Carnitine => ADP + L-Carnitinyl-CoA + Phosphate  (cytosol)
   Genes: ECDH10B_0038

8. D-Carnitine-CoA Ligase
   ATP + Coenzyme A + D-Carnitine => ADP + D-carnitinyl-CoA + Phosphate  (cytosol)
   Genes: ECDH10B_0038

9. cytochrome oxidase bd (ubiquinol-8: 2 protons) (periplasm)
   2 H+ [cytosol] + 0.5 O2 [cytosol] + Ubiquinol-8 [cytosol] => H2O [cytosol] + 2 H+ [periplasm] + Ubiquinone-8 [cytosol]
   Genes: (ECDH10B_1048 and ECDH10B_1049) or (ECDH10B_0799 and ECDH10B_0800)

10. cytochrome oxidase bo3 (ubiquinol-8: 4 protons) (periplasm)
   4 H+ [cytosol] + 0.5 O2 [cytosol] + Ubiquinol-8 [cytosol] => H2O [cytosol] + 4 H+ [periplasm] + Ubiquinone-8 [cytosol]
   Genes: ECDH10B_0385 and ECDH10B_0386 and ECDH10B_0387 and ECDH10B_0388

11. formate dehydrogenase (quinone-8) (periplasm)
   Formate [periplasm] + 2 H+ [cytosol] + Ubiquinone-8 [cytosol] => CO2 [periplasm] + H+ [periplasm] + Ubiquinol-8 [cytosol]
   Genes: (ECDH10B_4082 and ECDH10B_4083 and ECDH10B_1605) or (ECDH10B_1605 and ECDH10B_1606 and ECDH10B_1607)

12. glycerol-3-phosphate dehydrogenase (ubiquinone-8)
   Glycerol 3-phosphate + Ubiquinone-8 => Dihydroxyacetone phosphate + Ubiquinol-8  (cytosol)
   Genes: (ECDH10B_2400 and ECDH10B_2401 and ECDH10B_2402) or ECDH10B_3600

13. Glucose dehydrogenase (ubiquinone-8 as acceptor) (periplasm)
   D-Glucose [periplasm] + H2O [periplasm] + Ubiquinone-8 [cytosol] => D-Gluconate [periplasm] + H+ [periplasm] + Ubiquinol-8 [cytosol]
   Genes: ECDH10B_0104 or ECDH10B_0906

14. hydrogenase (ubiquinone-8: 2 protons) (periplasm)
   H2 [cytosol] + 2 H+ [cytosol] + Ubiquinone-8 [cytosol] => 2 H+ [periplasm] + Ubiquinol-8 [cytosol]
   Genes: (ECDH10B_1042 and ECDH10B_1043 and ECDH10B_1044) or (ECDH10B_3171 and ECDH10B_3172 and ECDH10B_3173 and ECDH10B_3174) or (ECDH10B_2887 and ECDH10B_2888 and ECDH10B_2653 and ECDH10B_2890 and ECDH10B_2891 and ECDH10B_2892)

15. D-lactate dehydrogenase
   D-Lactate + Ubiquinone-8 => Pyruvate + Ubiquinol-8  (cytosol)
   Genes: ECDH10B_2289

16. pyruvate oxidase
   H2O + Pyruvate + Ubiquinone-8 => Acetate + CO2 + Ubiquinol-8  (cytosol)
   Genes: ECDH10B_0941

17. NADH dehydrogenase (ubiquinone-8 & 3 protons) (periplasm), EC 1.6.5.3
   4 H+ [cytosol] + Nicotinamide adenine dinucleotide - reduced [cytosol] + Ubiquinone-8 [cytosol] => 3 H+ [periplasm] + Nicotinamide adenine dinucleotide [cytosol] + Ubiquinol-8 [cytosol]
   Genes: ECDH10B_2438 and ECDH10B_2439 and ECDH10B_2440 and ECDH10B_2441 and ECDH10B_2442 and ECDH10B_2443 and ECDH10B_2444 and ECDH10B_2445 and ECDH10B_2446 and ECDH10B_2447 and ECDH10B_2448 and ECDH10B_2449 and ECDH10B_2450

18. NADH dehydrogenase (ubiquinone-8 )
   H+ + Nicotinamide adenine dinucleotide - reduced + Ubiquinone-8 => Nicotinamide adenine dinucleotide + Ubiquinol-8  (cytosol)
   Genes: ECDH10B_1181

19. NADPH Quinone Reductase (Ubiquinone-8)
   H+ + Nicotinamide adenine dinucleotide phosphate - reduced + Ubiquinone-8 => Nicotinamide adenine dinucleotide phosphate + Ubiquinol-8  (cytosol)
   Genes: ECDH10B_3202

20. NAD transhydrogenase, EC 1.6.1.1, 1.6.1.2, 1.6.1.3
   Nicotinamide adenine dinucleotide + Nicotinamide adenine dinucleotide phosphate - reduced => Nicotinamide adenine dinucleotide - reduced + Nicotinamide adenine dinucleotide phosphate  (cytosol)
   Genes: ECDH10B_4151 or (ECDH10B_1735 and ECDH10B_1736)

21. Nitrate reductase (Ubiquinol-8) (periplasm)
   2 H+ [cytosol] + Nitrate [cytosol] + Ubiquinol-8 [cytosol] => H2O [cytosol] + 2 H+ [periplasm] + Nitrite [cytosol] + Ubiquinone-8 [cytosol]
   Genes: (ECDH10B_1596 and ECDH10B_1597 and ECDH10B_1284 and ECDH10B_1283) or (ECDH10B_1283 and ECDH10B_1284 and ECDH10B_1285 and ECDH10B_1286)

22. nitrite Reductase (NADH), EC 1.7.1.15, 1.7.1.4
   5 H+ + 3 Nicotinamide adenine dinucleotide - reduced + Nitrite => 2 H2O + 3 Nicotinamide adenine dinucleotide + Ammonium  (cytosol)
   Genes: ECDH10B_3541 and ECDH10B_3542

23. quinol monooxygenase (Ubiquinol-8)
   2 O2 + Ubiquinol-8 => 2 H+ + 2 Superoxide anion + Ubiquinone-8  (cytosol)
   Genes: ECDH10B_3203

24. succinate dehydrogenase (irreversible)
   Ubiquinone-8 + Succinate => Fumarate + Ubiquinol-8  (cytosol)
   Genes: ECDH10B_0788 and ECDH10B_0789 and ECDH10B_0790 and ECDH10B_0791

25. NAD(P) transhydrogenase (periplasm), EC 1.6.1.1
   2 H+ [periplasm] + Nicotinamide adenine dinucleotide - reduced [cytosol] + Nicotinamide adenine dinucleotide phosphate [cytosol] => 2 H+ [cytosol] + Nicotinamide adenine dinucleotide [cytosol] + Nicotinamide adenine dinucleotide phosphate - reduced [cytosol]
   Genes: ECDH10B_1735 and ECDH10B_1736

26. thioredoxin reductase (NADPH), EC 1.6.4.5, 1.8.1.9
   H+ + Nicotinamide adenine dinucleotide phosphate - reduced + Oxidized thioredoxin => Nicotinamide adenine dinucleotide phosphate + Reduced thioredoxin  (cytosol)
   Genes: (ECDH10B_3970 and ECDH10B_0958) or (ECDH10B_0958 and ECDH10B_2750)

27. cytochrome oxidase bd (menaquinol-8: 2 protons) (periplasm)
   2 H+ [cytosol] + Menaquinol 8 [cytosol] + 0.5 O2 [cytosol] => H2O [cytosol] + 2 H+ [periplasm] + Menaquinone 8 [cytosol]
   Genes: ECDH10B_1048 and ECDH10B_1049

28. Formate Dehydrogenase (menaquinone-8) (periplasm)
   Formate [periplasm] + 2 H+ [cytosol] + Menaquinone 8 [cytosol] => CO2 [periplasm] + H+ [periplasm] + Menaquinol 8 [cytosol]
   Genes: (ECDH10B_1605 and ECDH10B_1606 and ECDH10B_1607) or (ECDH10B_4082 and ECDH10B_4083 and ECDH10B_1605)

29. Dimethyl sulfoxide reductase (Menaquinol 8)
   Dimethyl sulfoxide + Menaquinol 8 => Dimethyl sulfide + H2O + Menaquinone 8  (cytosol)
   Genes: ECDH10B_1720 and ECDH10B_1721 and ECDH10B_1722 and ECDH10B_1723

30. glycerol-3-phosphate dehydrogenase (menaquinone-8)
   Glycerol 3-phosphate + Menaquinone 8 => Dihydroxyacetone phosphate + Menaquinol 8  (cytosol)
   Genes: ECDH10B_2400 and ECDH10B_2401 and ECDH10B_2402

31. Nitrate reductase (Menaquinol-8) (periplasm)
   2 H+ [cytosol] + Menaquinol 8 [cytosol] + Nitrate [cytosol] => H2O [cytosol] + 2 H+ [periplasm] + Menaquinone 8 [cytosol] + Nitrite [cytosol]
   Genes: (ECDH10B_1596 and ECDH10B_1597 and ECDH10B_1284 and ECDH10B_1283) or (ECDH10B_1283 and ECDH10B_1284 and ECDH10B_1285 and ECDH10B_1286)

32. Hydrogenase (menaquinone8: 2 protons) (periplasm)
   H2 [cytosol] + 2 H+ [cytosol] + Menaquinone 8 [cytosol] => 2 H+ [periplasm] + Menaquinol 8 [cytosol]
   Genes: (ECDH10B_1042 and ECDH10B_1043 and ECDH10B_1044) or (ECDH10B_3171 and ECDH10B_3172 and ECDH10B_3173 and ECDH10B_3174)

33. quinol monooxygenase (menaquinol 8)
   Menaquinol 8 + 2 O2 => 2 H+ + Menaquinone 8 + 2 Superoxide anion  (cytosol)
   Genes: ECDH10B_3203

34. NADH dehydrogenase (menaquinone-8 & 0 protons)
   H+ + Menaquinone 8 + Nicotinamide adenine dinucleotide - reduced => Menaquinol 8 + Nicotinamide adenine dinucleotide  (cytosol)
   Genes: ECDH10B_1181

35. Trimethylamine N-oxide reductase (menaquinol 8)
   H+ + Menaquinol 8 + Trimethylamine N-oxide => H2O + Menaquinone 8 + trimethylamine  (cytosol)
   Genes: ECDH10B_1720 and ECDH10B_1722 and ECDH10B_1723

36. NADH dehydrogenase (menaquinone-8 & 3 protons) (periplasm), EC 1.6.5.3
   4 H+ [cytosol] + Menaquinone 8 [cytosol] + Nicotinamide adenine dinucleotide - reduced [cytosol] => 3 H+ [periplasm] + Menaquinol 8 [cytosol] + Nicotinamide adenine dinucleotide [cytosol]
   Genes: ECDH10B_2438 and ECDH10B_2439 and ECDH10B_2440 and ECDH10B_2441 and ECDH10B_2442 and ECDH10B_2443 and ECDH10B_2444 and ECDH10B_2445 and ECDH10B_2446 and ECDH10B_2447 and ECDH10B_2448 and ECDH10B_2449 and ECDH10B_2450

37. Trimethylamine N-oxide reductase (menaquinol 8) (periplasm)
   H+ [periplasm] + Menaquinol 8 [cytosol] + Trimethylamine N-oxide [periplasm] => H2O [periplasm] + Menaquinone 8 [cytosol] + trimethylamine [periplasm]
   Genes: ECDH10B_1068 and ECDH10B_1069

38. NADPH Quinone Reductase (Menaquinone-8)
   H+ + Menaquinone 8 + Nicotinamide adenine dinucleotide phosphate - reduced => Menaquinol 8 + Nicotinamide adenine dinucleotide phosphate  (cytosol)
   Genes: ECDH10B_3202

39. Dimethyl sulfoxide reductase (Menaquinol 8) (periplasm)
   Dimethyl sulfoxide [periplasm] + Menaquinol 8 [cytosol] => Dimethyl sulfide [periplasm] + H2O [periplasm] + Menaquinone 8 [cytosol]

40. glycerol-3-phosphate dehydrogenase (demethylmenaquinone-8), EC 1.1.99.5
   2-Demethylmenaquinone 8 + Glycerol 3-phosphate => 2-Demethylmenaquinol 8 + Dihydroxyacetone phosphate  (cytosol)
   Genes: ECDH10B_2400 and ECDH10B_2401 and ECDH10B_2402

41. Trimethylamine N-oxide reductase (demethylmenaquinol 8) (periplasm)
   2-Demethylmenaquinol 8 [cytosol] + H+ [periplasm] + Trimethylamine N-oxide [periplasm] => 2-Demethylmenaquinone 8 [cytosol] + H2O [periplasm] + trimethylamine [periplasm]
   Genes: ECDH10B_1068 and ECDH10B_1069

42. Hydrogenase (Demethylmenaquinone-8: 2 protons) (periplasm), EC 1.18.99.1
   2-Demethylmenaquinone 8 [cytosol] + H2 [cytosol] + 2 H+ [cytosol] => 2-Demethylmenaquinol 8 [cytosol] + 2 H+ [periplasm]
   Genes: (ECDH10B_1042 and ECDH10B_1043 and ECDH10B_1044) or (ECDH10B_3171 and ECDH10B_3172 and ECDH10B_3173 and ECDH10B_3174)

43. NADH dehydrogenase (demethylmenaquinone-8 & 3 protons) (periplasm), EC 1.6.5.3
   2-Demethylmenaquinone 8 [cytosol] + 4 H+ [cytosol] + Nicotinamide adenine dinucleotide - reduced [cytosol] => 2-Demethylmenaquinol 8 [cytosol] + 3 H+ [periplasm] + Nicotinamide adenine dinucleotide [cytosol]
   Genes: ECDH10B_2438 and ECDH10B_2439 and ECDH10B_2440 and ECDH10B_2441 and ECDH10B_2442 and ECDH10B_2443 and ECDH10B_2444 and ECDH10B_2445 and ECDH10B_2446 and ECDH10B_2447 and ECDH10B_2448 and ECDH10B_2449 and ECDH10B_2450

44. NADH dehydrogenase (demethylmenaquinone-8 & 0 protons)
   2-Demethylmenaquinone 8 + H+ + Nicotinamide adenine dinucleotide - reduced => 2-Demethylmenaquinol 8 + Nicotinamide adenine dinucleotide  (cytosol)
   Genes: ECDH10B_1181

45. NADPH Quinone Reductase (2-Demethylmenaquinone-8)
   2-Demethylmenaquinone 8 + H+ + Nicotinamide adenine dinucleotide phosphate - reduced => 2-Demethylmenaquinol 8 + Nicotinamide adenine dinucleotide phosphate  (cytosol)
   Genes: ECDH10B_3202

Genes: ECDH10B_3923, ECDH10B_3924, ECDH10B_3925, ECDH10B_3918, ECDH10B_3919, ECDH10B_3920, ECDH10B_3921, ECDH10B_3922, ECDH10B_3926, ECDH10B_0039, ECDH10B_0038, ECDH10B_0037, ECDH10B_1048, ECDH10B_1049, ECDH10B_0799, ECDH10B_0800, ECDH10B_0385, ECDH10B_0386, ECDH10B_0387, ECDH10B_0388, ECDH10B_1720, ECDH10B_1721, ECDH10B_1722, ECDH10B_1723, ECDH10B_4082, ECDH10B_4083, ECDH10B_1605, ECDH10B_1606, ECDH10B_1607, ECDH10B_2400, ECDH10B_2401, ECDH10B_2402, ECDH10B_3600, ECDH10B_0104, ECDH10B_0906, ECDH10B_1042, ECDH10B_1043, ECDH10B_1044, ECDH10B_3171, ECDH10B_3172, ECDH10B_3173, ECDH10B_3174, ECDH10B_2887, ECDH10B_2888, ECDH10B_2653, ECDH10B_2890, ECDH10B_2891, ECDH10B_2892, ECDH10B_2289, ECDH10B_1181, ECDH10B_2438, ECDH10B_2439, ECDH10B_2440, ECDH10B_2441, ECDH10B_2442, ECDH10B_2443, ECDH10B_2444, ECDH10B_2445, ECDH10B_2446, ECDH10B_2447, ECDH10B_2448, ECDH10B_2449, ECDH10B_2450, ECDH10B_3202, ECDH10B_4151, ECDH10B_1735, ECDH10B_1736, ECDH10B_1596, ECDH10B_1597, ECDH10B_1284, ECDH10B_1283, ECDH10B_1285, ECDH10B_1286, ECDH10B_3541, ECDH10B_3542, ECDH10B_0941, ECDH10B_3203, ECDH10B_0788, ECDH10B_0789, ECDH10B_0790, ECDH10B_0791, ECDH10B_1068, ECDH10B_1069, ECDH10B_3970, ECDH10B_0958, ECDH10B_2750

Subsystem: Oxidative Phosphorylation